SRR9275493.asm1 (Gibbons-Lab/2021_microbiome_course_data): Nucleotide Salvage Pathway
Organism: an organism or community that the file does not name
83 reactions and 44 genes.
The model file names no subsystems; reactions are grouped by the subsystem or pathway that their identifiers have in BiGG, VMH, KEGG or MetaCyc, so a group may be only a fragment of its pathway.

1. Adenine deaminase, EC 3.5.4.2
   Adenine + H2O + H+ → Hypoxanthine + Ammonium  (cytosol)
   Genes: k141_248_11

2. Hypoxanthine phosphoribosyltransferase (Hypoxanthine), EC 2.4.2.8
   Hypoxanthine + 5-Phospho-alpha-D-ribose 1-diphosphate → IMP + Diphosphate  (cytosol)
   Genes: k141_84_126

3. Purine-nucleoside phosphorylase (Inosine), EC 2.4.2.1, 2.4.2.15
   Inosine + Phosphate ⇌ Hypoxanthine + Alpha-D-Ribose 1-phosphate  (cytosol)

4. Purine-nucleoside phosphorylase (Deoxyinosine), EC 2.4.2.1, 2.4.2.4
   Deoxyinosine + Phosphate ⇌ 2-Deoxy-D-ribose 1-phosphate + Hypoxanthine  (cytosol)

5. Thymidine phosphorylase, EC 2.4.2.2, 2.4.2.4
   Phosphate + Thymidine ⇌ 2-Deoxy-D-ribose 1-phosphate + Thymine  (cytosol)

6. Pyrimidine-nucleoside phosphorylase (uracil), EC 2.4.2.2, 2.4.2.3
   Phosphate + Uridine ⇌ Alpha-D-Ribose 1-phosphate + Uracil  (cytosol)

7. Dihydrouracil dehydrogenase (NAD), EC 1.3.1.1
   5,6-dihydrouracil + NAD+ ⇌ H+ + NADH + Uracil  (cytosol)
   Genes: k141_214_14

8. Uracil phosphoribosyltransferase, EC 2.4.2.9
   5-Phospho-alpha-D-ribose 1-diphosphate + Uracil → Diphosphate + UMP  (cytosol)
   Genes: k141_58_15

9. UMP kinase, EC 2.7.4.14, 2.7.4.22, 2.7.4.4
   ATP + UMP ⇌ ADP + UDP  (cytosol)
   Genes: k141_34_22 or k141_40_22 or (k141_34_22 and k141_40_22)

10. Adenylate kinase, EC 2.7.4.3
   AMP + ATP ⇌ 2 ADP  (cytosol)
   Genes: k141_84_48

11. Adentylate kinase (GTP), EC 2.7.4.10, 2.7.4.4
   AMP + GTP ⇌ ADP + GDP  (cytosol)
   Genes: k141_84_48

12. Adenylate cyclase, EC 4.6.1.1
   ATP → CAMP + Diphosphate  (cytosol)
   Genes: k141_177_64

13. 3',5'-cyclic-nucleotide phosphodiesterase, EC 3.1.4.17, 3.1.4.53
   CAMP + H2O → AMP + H+  (cytosol)

14. Adenosine kinase, EC 2.7.1.20, 2.7.1.74
   Adenosine + ATP → ADP + AMP + H+  (cytosol)
   Genes: k141_84_48

15. ADPribose diphosphatase, EC 3.6.1.13
   ADPribose + H2O → AMP + 2 H+ + Alpha-D-Ribose 5-phosphate  (cytosol)
   Genes: k141_156_14 or k141_93_11

16. Adenine phosphoribosyltransferase, EC 2.4.2.7, 2.4.2.8
   Adenine + 5-Phospho-alpha-D-ribose 1-diphosphate → AMP + Diphosphate  (cytosol)
   Genes: k141_40_30 or k141_84_126

17. Ap4A synthetase, EC 2.7.7
   2 ATP + H+ → P1,P4-Bis(5'-adenosyl) tetraphosphate + Diphosphate  (cytosol)
   Genes: k141_84_97

18. Ap4A hydrolase, EC 3.6.1.41
   P1,P4-Bis(5'-adenosyl) tetraphosphate + H2O → 2 ADP + 2 H+  (cytosol)

19. ATP amine hydrolysis (spontaneous), EC 3.5.4.17, 3.5.4.18
   ATP + H2O + H+ → ITP + Ammonium  (cytosol)
   Genes: none (spontaneous)

20. Adentylate kinase (ITP)
   AMP + ITP ⇌ ADP + IDP  (cytosol)
   Genes: k141_84_48

21. Nucleoside triphosphate pyrophosphorylase (itp), EC 3.6.1.-, 3.6.1.8, 3.6.1.9
   H2O + ITP → H+ + IMP + Diphosphate  (cytosol)
   Genes: k141_162_141 or k141_177_119

22. Cytosine deaminase, EC 3.5.4.1
   Cytosine + H2O + H+ → Ammonium + Uracil  (cytosol)
   Genes: k141_102_28 or k141_112_6

23. Cytidylate kinase (CMP), EC 2.7.4.14, 2.7.4.25
   ATP + CMP ⇌ ADP + CDP  (cytosol)
   Genes: k141_40_22

24. Nucleoside-diphosphate kinase (ATP:CDP), EC 2.7.4.6
   ATP + CDP ⇌ ADP + CTP  (cytosol)
   Genes: k141_84_48

25. Nucleoside-triphosphatase (CTP), EC 3.6.1.15, 3.6.1.5
   CTP + H2O → CDP + H+ + Phosphate  (cytosol)
   Genes: k141_162_140

26. Pyruvate kinase(4), EC 2.7.1.40
   CDP + H+ + Phosphoenolpyruvate → CTP + Pyruvate  (cytosol)
   Genes: k141_93_10

27. Nucleoside triphosphate pyrophosphorylase (ctp), EC 3.6.1.65, 3.6.1.8, 3.6.1.9
   CTP + H2O → CMP + H+ + Diphosphate  (cytosol)
   Genes: k141_248_16

28. Ribonucleoside triphosphate reductase  CTP, EC 1.17.4.2
   CTP + Reduced thioredoxin → DCTP + H2O + Oxidized thioredoxin  (cytosol)
   Genes: k141_226_57 or k141_87_10 or (k141_87_10 and k141_87_9)

29. DCTP deaminase, EC 3.5.4.13
   DCTP + H2O + H+ → DUTP + Ammonium  (cytosol)
   Genes: k141_112_2

30. DUTP diphosphatase, EC 3.6.1.-, 3.6.1.23, 3.6.1.9
   DUTP + H2O → DUMP + H+ + Diphosphate  (cytosol)
   Genes: k141_162_141 or k141_177_119 or k141_48_21

31. Thymidylate synthase, EC 2.1.1.45
   DUMP + 5,10-Methylenetetrahydrofolate → 7,8-Dihydrofolate + DTMP  (cytosol)
   Genes: k141_84_109

32. DTMP kinase, EC 2.7.4.12, 2.7.4.13, 2.7.4.9
   ATP + DTMP ⇌ ADP + DTDP  (cytosol)
   Genes: k141_173_58

33. Nucleoside-diphosphate kinase (ATP:dTDP), EC 2.7.4.6
   ATP + DTDP ⇌ ADP + DTTP  (cytosol)
   Genes: k141_84_48

34. Uridylate kinase (dUMP), EC 2.7.4.13, 2.7.4.4, 2.7.4.9
   ATP + DUMP ⇌ ADP + DUDP  (cytosol)
   Genes: k141_173_58 or k141_34_22 or k141_40_22

35. Nucleoside-diphosphate kinase (ATP:dUDP), EC 2.7.4.6
   ATP + DUDP ⇌ ADP + DUTP  (cytosol)
   Genes: k141_84_48

36. Nucleoside-diphosphate kinase (ATP:dCDP), EC 2.7.4.6
   ATP + DCDP ⇌ ADP + DCTP  (cytosol)
   Genes: k141_84_48

37. Nucleoside triphosphate pyrophosphorylase (dctp), EC 3.6.1.12, 3.6.1.65, 3.6.1.9
   DCTP + H2O → DCMP + H+ + Diphosphate  (cytosol)
   Genes: k141_248_16

38. Cytidylate kinase (dCMP), EC 2.7.4.13, 2.7.4.14, 2.7.4.25
   ATP + DCMP ⇌ ADP + DCDP  (cytosol)
   Genes: k141_40_22

39. Ribonucleoside-triphosphate reductase (CTP) (flavodoxin)
   CTP + Flavodoxin (reduced) - obsolete → DCTP + Flavodoxin (oxidized) - obsolete + H2O  (cytosol)
   Genes: k141_87_10 or (k141_87_10 and k141_87_9)

40. Ribonucleoside-diphosphate reductase (CDP), EC 1.17.4.1
   CDP + Reduced thioredoxin → DCDP + H2O + Oxidized thioredoxin  (cytosol)
   Genes: k141_126_5 or k141_226_57 or (k141_126_3 and k141_126_5) or (k141_126_3 and k141_126_5 and k141_126_6)

41. Ribonucleoside-diphosphate reductase (CDP) (glutaredoxin)
   CDP + Glutaredoxin (reduced) → DCDP + Glutaredoxin (oxidized) + H2O  (cytosol)
   Genes: k141_126_3 and k141_126_5

42. Deoxyadenylate kinase, EC 2.7.4.11, 2.7.4.13, 2.7.4.3
   ATP + DAMP ⇌ ADP + DADP  (cytosol)
   Genes: k141_84_48

43. Nucleoside-diphosphate kinase (ATP:dADP), EC 2.7.4.6
   ATP + DADP ⇌ ADP + DATP  (cytosol)
   Genes: k141_84_48

44. DATP amine hydrolysis (spontaneous)
   DATP + H2O + H+ → DITP(4-) + Ammonium  (cytosol)
   Genes: none (spontaneous)

45. Nucleoside triphosphate pyrophosphorylase (ditp), EC 3.6.1.-, 3.6.1.66
   DITP(4-) + H2O → DIMP C10H12N4O7P + H+ + Diphosphate  (cytosol)
   Genes: k141_162_141 or k141_177_119

46. 5'-nucleotidase (dIMP)
   DIMP C10H12N4O7P + H2O → Deoxyinosine + Phosphate  (cytosol)

47. Diguanylate cyclase
   2 GTP → Cyclic diguanosine monophosphate + 2 Diphosphate  (cytosol)
   Genes: k141_102_1 or k141_102_7 or k141_162_107 or k141_162_108

48. GTP diphosphohydrolase, EC 3.6.1.5
   GTP + 2 H2O → GMP + 2 H+ + 2 Phosphate  (cytosol)
   Genes: k141_48_20

49. Guanylate kinase (GMP:ATP), EC 2.7.4.8
   ATP + GMP ⇌ ADP + GDP  (cytosol)
   Genes: k141_75_38

50. GTP amine hydrolysis (spontaneous)
   GTP + H2O + H+ → Ammonium + XTP  (cytosol)
   Genes: none (spontaneous)

51. Nucleoside triphosphate pyrophosphorylase (xtp), EC 3.6.1.-, 3.6.1.66
   H2O + XTP → H+ + Diphosphate + Xanthosine 5'-phosphate  (cytosol)
   Genes: k141_162_141 or k141_177_119

52. Guanine deaminase, EC 3.5.4.3
   Guanine + H2O + H+ → Ammonium + Xanthine  (cytosol)
   Genes: k141_112_6

53. Xanthine phosphoribosyltransferase, EC 2.4.2.22, 2.4.2.8
   5-Phospho-alpha-D-ribose 1-diphosphate + Xanthine → Diphosphate + Xanthosine 5'-phosphate  (cytosol)
   Genes: k141_177_78 or k141_84_126

54. Guanine phosphoribosyltransferase, EC 2.4.2.22, 2.4.2.7, 2.4.2.8
   Guanine + 5-Phospho-alpha-D-ribose 1-diphosphate → GMP + Diphosphate  (cytosol)
   Genes: k141_40_30 or k141_84_126

55. Inosine hydrolase, EC 3.2.2.1, 3.2.2.2, 3.2.2.8
   H2O + Inosine → Hypoxanthine + D-Ribose  (cytosol)
   Genes: k141_162_116 or k141_227_14

56. Linear diguanylate phosphodiesterase
   5-Phosphoguanylyl(3->5)guanosine + H2O → 2 GMP + H+  (cytosol)

57. Nucleoside-diphosphate kinase (ATP:GDP), EC 2.7.4.6
   ATP + GDP ⇌ ADP + GTP  (cytosol)
   Genes: k141_84_48

58. Nucleoside-diphosphate kinase (ATP:UDP), EC 2.7.4.6
   ATP + UDP ⇌ ADP + UTP  (cytosol)
   Genes: k141_84_48

59. Nucleoside triphosphate pyrophosphorylase (utp), EC 3.6.1.8, 3.6.1.9
   H2O + UTP → H+ + Diphosphate + UMP  (cytosol)
   Genes: k141_162_141 or k141_177_119

60. Ribonucleoside triphosphate reductase  UTP, EC 1.17.4.2
   Reduced thioredoxin + UTP → DUTP + H2O + Oxidized thioredoxin  (cytosol)
   Genes: k141_226_57 or k141_87_10 or (k141_87_10 and k141_87_9)

61. Ribonucleoside-triphosphate reductase (UTP) (flavodoxin)
   Flavodoxin (reduced) - obsolete + UTP → DUTP + Flavodoxin (oxidized) - obsolete + H2O  (cytosol)
   Genes: k141_87_10 or (k141_87_10 and k141_87_9)

62. Nicotinate-nucleotide adenylyltransferase, EC 2.7.7.1, 2.7.7.18
   ATP + H+ + Nicotinate D-ribonucleotide ⇌ Deamino-NAD+ + Diphosphate  (cytosol)
   Genes: k141_187_34

63. Nucleoside-triphosphatase (GTP), EC 3.6.1.15, 3.6.1.5, 3.6.5.1, 3.6.5.2, 3.6.5.3, 3.6.5.4, 3.6.5.5, 3.6.5.6
   GTP + H2O → GDP + H+ + Phosphate  (cytosol)
   Genes: k141_145_16 or k141_187_103 or k141_84_62 or (k141_187_102 and k141_187_103)

64. Nucleoside triphosphate pyrophosphorylase (gtp), EC 3.6.1.-, 3.6.1.8, 3.6.1.9
   GTP + H2O → GMP + H+ + Diphosphate  (cytosol)
   Genes: k141_126_5 or k141_162_141 or k141_177_119

65. Nucleoside triphosphate tripolyhydrolase
   GTP + H2O → Guanosine + Inorganic triphosphate  (cytosol)
   Genes: k141_187_154

66. Pyruvate kinase(2), EC 2.7.1.40
   H+ + Phosphoenolpyruvate + UDP → Pyruvate + UTP  (cytosol)
   Genes: k141_93_10

67. Pyruvate kinase(3), EC 2.7.1.40
   GDP + H+ + Phosphoenolpyruvate → GTP + Pyruvate  (cytosol)
   Genes: k141_93_10

68. Ribonucleoside-diphosphate reductase (ADP), EC 1.17.4.1
   ADP + Reduced thioredoxin → DADP + H2O + Oxidized thioredoxin  (cytosol)
   Genes: k141_126_5 or k141_226_57 or (k141_126_3 and k141_126_5) or (k141_126_3 and k141_126_5 and k141_126_6)

69. Ribonucleoside-diphosphate reductase (ADP) (glutaredoxin)
   ADP + Glutaredoxin (reduced) → DADP + Glutaredoxin (oxidized) + H2O  (cytosol)
   Genes: k141_126_3 and k141_126_5

70. Ribonucleoside-diphosphate reductase (GDP), EC 1.17.4.1
   GDP + Reduced thioredoxin → DGDP + H2O + Oxidized thioredoxin  (cytosol)
   Genes: k141_126_5 or k141_226_57 or (k141_126_3 and k141_126_5) or (k141_126_3 and k141_126_5 and k141_126_6)

71. Deoxyguanylate kinase (dGMP:ATP), EC 2.7.4.12, 2.7.4.13, 2.7.4.8
   ATP + DGMP ⇌ ADP + DGDP  (cytosol)
   Genes: k141_75_38

72. Nucleoside-diphosphate kinase (ATP:dGDP), EC 2.7.4.6
   ATP + DGDP ⇌ ADP + DGTP  (cytosol)
   Genes: k141_84_48

73. Nucleoside triphosphate pyrophosphorylase (dgtp), EC 3.6.1.-, 3.6.1.19, 3.6.1.9
   DGTP + H2O → DGMP + H+ + Diphosphate  (cytosol)
   Genes: k141_162_141 or k141_177_119

74. Nucleoside triphosphate tripolyhydrolase, EC 3.1.5.1
   DGTP + H2O → Deoxyguanosine + Inorganic triphosphate  (cytosol)
   Genes: k141_187_154

75. Ribonucleoside-diphosphate reductase (GDP) (glutaredoxin)
   GDP + Glutaredoxin (reduced) → DGDP + Glutaredoxin (oxidized) + H2O  (cytosol)
   Genes: k141_126_3 and k141_126_5

76. Ribonucleoside-diphosphate reductase (UDP), EC 1.17.4.1
   Reduced thioredoxin + UDP → DUDP + H2O + Oxidized thioredoxin  (cytosol)
   Genes: k141_126_5 or k141_226_57 or (k141_126_3 and k141_126_5) or (k141_126_3 and k141_126_5 and k141_126_6)

77. Ribonucleoside-diphosphate reductase (UDP) (glutaredoxin)
   Glutaredoxin (reduced) + UDP → DUDP + Glutaredoxin (oxidized) + H2O  (cytosol)
   Genes: k141_126_3 and k141_126_5

78. Ribonucleoside triphosphate reductase  ATP, EC 1.17.4.2
   ATP + Reduced thioredoxin → DATP + H2O + Oxidized thioredoxin  (cytosol)
   Genes: k141_226_57 or k141_87_10 or (k141_87_10 and k141_87_9)

79. Ribonucleoside-triphosphate reductase (ATP) (flavodoxin)
   ATP + Flavodoxin (reduced) - obsolete → DATP + Flavodoxin (oxidized) - obsolete + H2O  (cytosol)
   Genes: k141_87_10 or (k141_87_10 and k141_87_9)

80. Ribonucleoside triphosphate reductase  GTP, EC 1.17.4.2
   GTP + Reduced thioredoxin → DGTP + H2O + Oxidized thioredoxin  (cytosol)
   Genes: k141_226_57 or k141_87_10 or (k141_87_10 and k141_87_9)

81. Ribonucleoside-triphosphate reductase (GTP) (flavodoxin)
   Flavodoxin (reduced) - obsolete + GTP → DGTP + Flavodoxin (oxidized) - obsolete + H2O  (cytosol)
   Genes: k141_87_10 or (k141_87_10 and k141_87_9)

82. Thymidine kinase (ATP:thymidine), EC 2.7.1.145, 2.7.1.21
   ATP + Thymidine → ADP + DTMP + H+  (cytosol)
   Genes: k141_173_58

83. Xanthosine hydrolase, EC 3.2.2.1
   H2O + Xanthosine → D-Ribose + Xanthine  (cytosol)
   Genes: k141_227_14

Genes: k141_248_11, k141_84_48, k141_177_64, k141_156_14, k141_93_11, k141_40_30, k141_84_126, k141_84_97, k141_102_28, k141_112_6, k141_40_22, k141_112_2, k141_75_38, k141_102_1, k141_102_7, k141_162_107, k141_162_108, k141_173_58, k141_214_14, k141_162_141, k141_177_119, k141_48_21, k141_48_20, k141_162_116, k141_227_14, k141_187_34, k141_145_16, k141_187_103, k141_84_62, k141_187_102, k141_162_140, k141_126_5, k141_248_16, k141_187_154, k141_93_10, k141_226_57, k141_126_3, k141_126_6, k141_87_10, k141_87_9, k141_84_109, k141_34_22, k141_58_15, k141_177_78